One subsystem of AGORA2 Lactobacillus paracasei Zhang, a genome-scale metabolic model of Lactobacillus paracasei Zhang, version 2.01: 4 reactions and 4 genes.
Reactions are grouped by the subsystem they have in other AGORA2 strains.

1. L-ascorbate 6-phosphate lactonase, EC 3.1.1.-
   L-ascorbate-6-phosphate + H2O => 3-keto-L-gulonate-6-phosphate + H+  (cytoplasm)
   Genes: LCAZH_RS12950
   MetaNetX MNXR68413

2. galactarate dehydratase, EC 4.2.1.42
   D-Galactarate => 5-Dehydro-4-deoxy-D-glucarate + H2O  (cytoplasm)
   Genes: LCAZH_RS09500 or WP_013245900.1
   MetaNetX MNXR2498

3. glucarate dehydratase, EC 4.2.1.40
   D-glucarate(2-) => 5-Dehydro-4-deoxy-D-glucarate + H2O  (cytoplasm)
   Genes: WP_003562991.1
   MetaNetX MNXR2675

4. D-glucarate hydro-lyase, EC 4.2.1.40
   D-glucarate(2-) => 2-Dehydro-3-deoxy-D-glucarate + H2O  (cytoplasm)
   Genes: WP_003562991.1
   MetaNetX MNXR17798

Subsystem: Ascorbate and aldarate metabolism